filtered-Reactions.tbl (DriesClose/Validation-PaRMMoSaHN): pyruvate fermentation to (R)-acetoin I
Organism: an organism or community that the file does not name
8 reactions and 5 genes.

1. (R)-Acetoin:NAD+ oxidoreductase (rxn15373_c0), EC 1.1.1.303
   NAD + (-)-acetoin ⇌ H+ + NADH + DTYL  (cytosol)
   Genes: EGBHEG_20870

2. pyruvate:pyruvate acetaldehydetransferase (decarboxylating) (rxn00003_c0), EC 2.2.1.6, 4.1.3.18
   H+ + 2 Pyruvate → CO2 + ALCTT  (cytosol)
   Genes: EGBHEG_04425 or EGBHEG_05630 or EGBHEG_09930 or EGBHEG_23935
   KEGG R00006; MetaNetX MNXR106335

3. 2-Acetolactate pyruvate-lyase (carboxylating) (rxn02185_c0), EC 2.2.1.6, 4.1.3.18
   ALCTT + TPP ⇌ Pyruvate + 2-Hydroxyethyl-ThPP  (cytosol)
   Genes: EGBHEG_04425 or EGBHEG_05630 or EGBHEG_09930 or EGBHEG_23935
   KEGG R03050; MetaNetX MNXR107912

4. pyruvate:thiamin diphosphate acetaldehydetransferase (decarboxylating) (rxn00011_c0), EC 2.2.1.6, 4.1.3.18
   H+ + Pyruvate + TPP → CO2 + 2-Hydroxyethyl-ThPP  (cytosol)
   Genes: EGBHEG_04425 or EGBHEG_05630 or EGBHEG_09930 or EGBHEG_23935
   KEGG R00014; MetaNetX MNXR102428

5. (S)-2-Aceto-2-hydroxybutanoate pyruvate-lyase (carboxylating) (rxn03194_c0), EC 2.2.1.6, 4.1.3.18
   2-Hydroxyethyl-ThPP + 2-Oxobutyrate ⇌ TPP + 2-Aceto-2-hydroxybutanoate  (cytosol)
   Genes: EGBHEG_04425 or EGBHEG_05630 or EGBHEG_09930 or EGBHEG_23935

6. (S)-2-Acetolactate pyruvate-lyase (carboxylating) (rxn15491_c0), EC 2.2.1.6, 4.1.3.18
   TPP + (2S)-2-hydroxy-2-methyl-3-oxobutanoate ⇌ Pyruvate + 2-Hydroxyethyl-ThPP  (cytosol)
   Genes: EGBHEG_04425 or EGBHEG_05630 or EGBHEG_09930 or EGBHEG_23935

7. pyruvate:2-oxobutanoate acetaldehydetransferase (decarboxylating) (rxn08043_c0), EC 2.2.1.6, 4.1.3.18
   H+ + Pyruvate + 2-Oxobutyrate → CO2 + 2-Aceto-2-hydroxybutanoate  (cytosol)
   Genes: EGBHEG_04425 or EGBHEG_05630 or EGBHEG_09930 or EGBHEG_23935

8. pyruvate:pyruvate acetaldehydetransferase (decarboxylating) (rxn15021_c0), EC 2.2.1.6, 4.1.3.18
   H+ + 2 Pyruvate → CO2 + (2S)-2-hydroxy-2-methyl-3-oxobutanoate  (cytosol)
   Genes: EGBHEG_04425 or EGBHEG_05630 or EGBHEG_09930 or EGBHEG_23935